One subsystem of AGORA2 Kocuria rhizophila DC2201, a genome-scale metabolic model of Kocuria rhizophila DC2201, version 2.01: 61 reactions and 40 genes.
Reactions are grouped by the subsystem they have in other AGORA2 strains.

1. deoxycytidine kinase, EC 2.7.1.74
   ATP + Deoxycytidine <-> ADP + dCMP + H+  (cytoplasm)

2. Cytidylate Kinase (dCMP), EC 2.7.4.13, 2.7.4.14, 2.7.4.25
   ATP + dCMP <-> ADP + dCDP  (cytoplasm)
   Genes: g.1142.peg.683

3. adenylate kinase (dCTP)
   AMP + dCTP <-> ADP + dCDP  (cytoplasm)
   Genes: 378753.5.623_17.peg

4. Nucleoside-Diphosphate Kinase (ATP:dCDP), EC 2.7.4.6
   ATP + dCDP <-> ADP + dCTP  (cytoplasm)
   Genes: g.1142.peg.686

5. dCTP deaminase, EC 3.5.4.13
   dCTP + H2O + H+ -> dUTP + Ammonium  (cytoplasm)
   Genes: g.1142.peg.1257

6. adenylate kinase (dUTP)
   AMP + dUTP <-> ADP + dUDP  (cytoplasm)
   Genes: 378753.5.623_17.peg

7. Nucleoside-Diphosphate Kinase (ATP:dUDP), EC 2.7.4.6
   ATP + dUDP <-> ADP + dUTP  (cytoplasm)
   Genes: g.1142.peg.686

8. ATP:dUMP Phosphotransferase, EC 3.2.1.18
   ATP + dUMP <-> ADP + dUDP  (cytoplasm)
   Genes: g.1142.peg.1

9. Adenylate Kinase, EC 2.7.4.3
   AMP + ATP <-> 2 ADP  (cytoplasm)
   Genes: 378753.5.623_17.peg

10. Adentylate Kinase (GTP), EC 2.7.4.10, 2.7.4.4
   AMP + GTP <-> ADP + GDP  (cytoplasm)
   Genes: 378753.5.623_17.peg

11. Adenylate Cyclase, EC 4.6.1.1
   ATP -> 3,5-cyclic AMP(1-) + Diphosphate  (cytoplasm)
   Genes: g.1142.peg.855 or g.1142.peg.1934 or g.1142.peg.1934 or g.1142.peg.855

12. ADPribose Diphosphatase, EC 3.6.1.13
   ADPribose + H2O -> AMP + 2 H+ + alpha-D-Ribose 5-phosphate  (cytoplasm)
   Genes: g.1142.peg.1319 or g.1142.peg.477

13. Adenylosuccinate Synthase, EC 6.3.4.4
   L-aspartate + GTP + IMP -> N6-(1,2-Dicarboxyethyl)-AMP + GDP + 2 H+ + phosphate  (cytoplasm)
   Genes: 378753.5.197.peg

14. 3, 5-Bisphosphate Nucleotidase, EC 3.1.3.7, 3.1.3.97
   H2O + adenosine 3,5-bismonophosphate(4-) -> AMP + phosphate  (cytoplasm)

15. Cytidylate Kinase (CMP), EC 2.7.4.14, 2.7.4.25
   ATP + CMP <-> ADP + CDP  (cytoplasm)
   Genes: g.1142.peg.683

16. adenylate kinase (CTP)
   AMP + CTP <-> ADP + CDP  (cytoplasm)
   Genes: 378753.5.623_17.peg

17. Nucleoside-Diphosphate Kinase (ATP:CDP), EC 2.7.4.6
   ATP + CDP <-> ADP + CTP  (cytoplasm)
   Genes: g.1142.peg.686

18. dCTP deaminase, EC 3.5.4.13
   CTP + H2O + H+ -> Ammonium + UTP  (cytoplasm)
   Genes: g.1142.peg.1257

19. CTP Synthase (NH3), EC 6.3.4.2
   ATP + Ammonium + UTP -> ADP + CTP + 2 H+ + phosphate  (cytoplasm)
   Genes: g.1142.peg.992 or g.1142.peg.804

20. Nucleoside-Diphosphate Kinase (ATP:UDP), EC 2.7.4.6
   ATP + UDP <-> ADP + UTP  (cytoplasm)
   Genes: 378753.5.1109_16.peg

21. Uridine triphosphate:AMP phosphotransferase, EC 2.7.4.10
   AMP + UTP <-> ADP + UDP  (cytoplasm)
   Genes: 378753.5.623_17.peg

22. Ribonucleoside-Diphosphate Reductase (CDP), EC 1.17.4.1
   CDP + Reduced thioredoxin -> dCDP + H2O + Oxidized thioredoxin  (cytoplasm)
   Genes: (g.1142.peg.1981 or g.1142.peg.33) and g.1142.peg.421 and g.1142.peg.574

23. Deoxyguanylate Kinase (dGMP:ATP), EC 2.7.4.12, 2.7.4.13, 2.7.4.8
   ATP + dGMP <-> ADP + dGDP  (cytoplasm)
   Genes: g.1142.peg.1 or g.1142.peg.1

24. adenylate kinase (dGTP)
   AMP + dGTP <-> ADP + dGDP  (cytoplasm)
   Genes: 378753.5.623_17.peg

25. Nucleoside-Diphosphate Kinase (ATP:dGDP), EC 2.7.4.6
   ATP + dGDP <-> ADP + dGTP  (cytoplasm)
   Genes: g.1142.peg.686

26. Nucleoside triphosphate tripolyhydrolase, EC 3.1.5.1
   dGTP + H2O -> Deoxyguanosine + triphosphate(5-)  (cytoplasm)
   Genes: g.1142.peg.12

27. adenylate kinase (Inorganic triphosphate), EC 2.7.4.3
   AMP + triphosphate(5-) <-> ADP + Diphosphate  (cytoplasm)
   Genes: g.1142.peg.1979 or g.1142.peg.1799

28. Deoxyuridine Kinase (ATP:Deoxyuridine), EC 2.7.1.145, 2.7.1.21
   ATP + Deoxyuridine -> ADP + dUMP + H+  (cytoplasm)
   Genes: g.1142.peg.681

29. Thymidylate Synthase, EC 2.1.1.45
   dUMP + 5,10-Methylenetetrahydrofolate -> 7,8-Dihydrofolate + dTMP  (cytoplasm)
   Genes: 378753.5.558_20.peg

30. DTMP Kinase, EC 2.7.4.12, 2.7.4.13, 2.7.4.9
   ATP + dTMP -> ADP + dTDP  (cytoplasm)
   Genes: g.1142.peg.759

31. adenylate kinase (dTTP)
   AMP + dTTP <-> ADP + dTDP  (cytoplasm)
   Genes: 378753.5.623_17.peg

32. Nucleoside-Diphosphate Kinase (ATP:dTDP), EC 2.7.4.6
   ATP + dTDP <-> ADP + dTTP  (cytoplasm)
   Genes: g.1142.peg.686

33. Deoxyuridine Phosphorylase, EC 2.4.2.1, 2.4.2.2, 2.4.2.3, 2.4.2.4
   Deoxyuridine + phosphate <-> 2-Deoxy-D-ribose 1-phosphate + uracil  (cytoplasm)
   Genes: g.1142.peg.1096 or g.1142.peg.439 or g.1142.peg.739

34. hypoxanthine dehydrogenase, EC 1.17.1.4
   H2O + Hypoxanthine + NAD+ -> H+ + NADH + Xanthine  (cytoplasm)
   Genes: g.1142.peg.1571 or g.1142.peg.1121 or g.1142.peg.1121

35. Purine-Nucleoside Phosphorylase (Xanthosine), EC 2.4.2.-, 2.4.2.1
   phosphate + xanthosine <-> alpha-D-Ribose 1-phosphate + Xanthine  (cytoplasm)
   Genes: g.1142.peg.439 or g.1142.peg.1096

36. Purine-Nucleoside Phosphorylase (Adenosine), EC 2.4.2.1
   Adenosine + phosphate <-> Adenine + alpha-D-Ribose 1-phosphate  (cytoplasm)
   Genes: g.1142.peg.439 or g.1142.peg.1096

37. IMP Dehydrogenase, EC 1.1.1.205
   H2O + IMP + NAD+ -> H+ + NADH + Xanthosine 5-phosphate  (cytoplasm)
   Genes: 378753.5.673_19.peg

38. GMP Synthase, EC 6.3.5.2
   ATP + L-glutamine + H2O + Xanthosine 5-phosphate -> AMP + L-glutamate + GMP + 2 H+ + Diphosphate  (cytoplasm)
   Genes: 378753.5.669_17.peg or 378753.5.670_17.peg or 378753.5.918_17.peg

39. Guanylate Kinase (GMP:ATP), EC 2.7.4.8
   ATP + GMP <-> ADP + GDP  (cytoplasm)
   Genes: g.1142.peg.1 or g.1142.peg.1

40. guanylate kinase (GMPdATP), EC 2.7.4.8
   dATP + GMP <-> dADP + GDP  (cytoplasm)
   Genes: g.1142.peg.1

41. adenylate kinase (dATP)
   AMP + dATP <-> ADP + dADP  (cytoplasm)
   Genes: 378753.5.623_17.peg

42. Nucleoside-Diphosphate Kinase (ATP:dADP), EC 2.7.4.6
   ATP + dADP <-> ADP + dATP  (cytoplasm)
   Genes: g.1142.peg.686

43. ATP:AMP Phosphotransferase Ec:2.7.4.11
   ATP + dAMP(2-) <-> ADP + dADP  (cytoplasm)
   Genes: g.1142.peg.1979 or g.1142.peg.1799

44. 5-Nucleotidase (GMP), EC 3.1.3.5
   GMP + H2O -> Guanosine + phosphate  (cytoplasm)
   Genes: g.1142.peg.1852

45. Guanosine Aminohydrolase, EC 3.5.4.15
   Guanosine + H2O + H+ <-> Ammonium + xanthosine  (cytoplasm)
   Genes: g.1142.peg.762

46. 5-Nucleotidase (XMP), EC 3.1.3.5
   H2O + Xanthosine 5-phosphate -> phosphate + xanthosine  (cytoplasm)
   Genes: g.1142.peg.1852

47. Nucleoside-Diphosphate Kinase (ATP:GDP), EC 2.7.4.6
   ATP + GDP <-> ADP + GTP  (cytoplasm)
   Genes: g.1142.peg.686

48. 5-Nucleotidase (dAMP), EC 3.1.3.5, 3.1.3.89
   dAMP(2-) + H2O -> 2-deoxyadenosine + phosphate  (cytoplasm)
   Genes: g.1142.peg.1852

49. Deoxyadenosine Deaminase, EC 3.5.4.4
   2-deoxyadenosine + H2O + H+ -> Deoxyinosine + Ammonium  (cytoplasm)
   Genes: g.1142.peg.302

50. 5-Nucleotidase (AMP), EC 3.1.3.5
   AMP + H2O -> Adenosine + phosphate  (cytoplasm)
   Genes: g.1142.peg.1852

51. Adenosine Kinase, EC 2.7.1.20, 2.7.1.74
   Adenosine + ATP -> ADP + AMP + H+  (cytoplasm)
   Genes: g.1142.peg.832

52. 5-Nucleotidase (dGMP), EC 3.1.3.5, 3.1.3.89
   dGMP + H2O -> Deoxyguanosine + phosphate  (cytoplasm)
   Genes: g.1142.peg.1852

53. guanosine-3,5-bis(diphosphate) 3-diphosphatase, EC 3.1.7.2
   H2O + Guanosine 3,5-bis(diphosphate) -> GDP + Diphosphate  (cytoplasm)
   Genes: g.1142.peg.1219

54. Ribonucleoside-Diphosphate Reductase (ADP), EC 1.17.4.1
   ADP + Reduced thioredoxin -> dADP + H2O + Oxidized thioredoxin  (cytoplasm)
   Genes: g.1142.peg.574 and (g.1142.peg.33 or g.1142.peg.1981) and g.1142.peg.421

55. Ribonucleoside-Diphosphate Reductase (GDP), EC 1.17.4.1
   GDP + Reduced thioredoxin -> dGDP + H2O + Oxidized thioredoxin  (cytoplasm)
   Genes: (g.1142.peg.33 or g.1142.peg.1981) and g.1142.peg.421 and g.1142.peg.574

56. Ribonucleoside-Diphosphate Reductase (UDP), EC 1.17.4.1
   Reduced thioredoxin + UDP -> dUDP + H2O + Oxidized thioredoxin  (cytoplasm)
   Genes: g.1142.peg.574 and g.1142.peg.421 and (g.1142.peg.33 or g.1142.peg.1981)

57. Sulfate Adenylyltransferase, EC 2.7.7.4
   ATP + H+ + sulfate -> 5-adenylyl sulfate(2-) + Diphosphate  (cytoplasm)
   Genes: 378753.5.526_10.peg or 378753.5.527_9.peg

58. Thymidine Kinase (ATP:Thymidine), EC 2.7.1.145, 2.7.1.21
   ATP + Thymidine -> ADP + dTMP + H+  (cytoplasm)
   Genes: g.1142.peg.681

59. UMP Kinase, EC 2.7.4.14, 2.7.4.22, 2.7.4.4
   ATP + UMP <-> ADP + UDP  (cytoplasm)
   Genes: 378753.3.peg.1606

60. ITPcytidine 5-phosphotransferase, EC 2.7.4.14
   Cytidine + ITP(3-) -> CMP + H+ + IDP(3-)  (cytoplasm)
   Genes: g.1142.peg.683

61. Nucleoside-Diphosphate Kinase (ATP:IDP), EC 2.7.4.6
   ATP + IDP(3-) <-> ADP + ITP(3-)  (cytoplasm)
   Genes: g.1142.peg.686

Subsystem: Nucleotide interconversion